One subsystem of Path2Models BMID000000142845, a genome-scale metabolic model of Marinobacter adhaerens (strain HP15): 24 reactions and 19 genes.
The model assigns no subsystems; reactions are grouped by the KEGG pathway of their KEGG reaction, so a group may be only a fragment of its pathway. Arrows are two-way because the pipeline did not curate directions.

1. R03898, EC 4.2.1.35
   H2O + citraconate(2-) ⇌ D-erythro-3-methylmalate(2-)  (intracellular)
   Genes: HP15_1833 or HP15_1834

2. (2R,3S)-3-methylmalate:NAD+ oxidoreductase, EC 1.1.1.85, 1.1.1.n5
   NADH(2-) + CO(2) + 2-oxobutanoate ⇌ D-erythro-3-methylmalate(2-) + NAD(+)  (intracellular)
   Genes: HP15_1832

3. L-leucine:NAD+ oxidoreductase (deaminating), EC 1.4.1.9
   H(+) + NADH(2-) + NH4(+) + 4-methyl-2-oxopentanoate ⇌ L-leucine zwitterion + H2O + NAD(+)  (intracellular)
   Genes: HP15_2623 or HP15_436

4. L-Leucine:2-oxoglutarate aminotransferase, EC 2.6.1.42, 2.6.1.6, 2.6.1.67
   4-methyl-2-oxopentanoate + L-glutamate ⇌ L-leucine zwitterion + 2-oxoglutarate  (intracellular)
   Genes: HP15_436 or HP15_2623

5. L-Valine:2-oxoglutarate aminotransferase, EC 2.6.1.42, 2.6.1.6
   3-methyl-2-oxobutanoate + L-glutamate ⇌ L-valine zwitterion + 2-oxoglutarate  (intracellular)
   Genes: HP15_436 or HP15_1296 or HP15_2095 or HP15_2623

6. L-Isoleucine:2-oxoglutarate aminotransferase, EC 2.6.1.42, 2.6.1.67
   2-oxoglutarate + L-isoleucine zwitterion ⇌ (S)-3-methyl-2-oxovalerate + L-glutamate  (intracellular)
   Genes: HP15_436 or HP15_2623

7. (R)-2,3-Dihydroxy-3-methylpentanoate hydro-lyase, EC 4.2.1.9
   H2O + (S)-3-methyl-2-oxovalerate ⇌ (2R,3R)-2,3-dihydroxy-3-methylpentanoate  (intracellular)
   Genes: HP15_3363 or HP15_595

8. (R)-2,3-Dihydroxy-3-methylpentanoate:NADP+ oxidoreductase (isomerizing), EC 1.1.1.86
   H(+) + (R)-3-hydroxy-3-methyl-2-oxopentanoate + NADPH ⇌ (2R,3R)-2,3-dihydroxy-3-methylpentanoate + NADP(+)  (intracellular)
   Genes: HP15_533

9. (R)-2,3-Dihydroxy-3-methylbutanoate:NADP+ oxidoreductase (isomerizing), EC 1.1.1.86
   H(+) + 3-hydroxy-3-methyl-2-oxobutanoate + NADPH ⇌ NADP(+) + 2,3-dihydroxy-3-methylbutanoate  (intracellular)
   Genes: HP15_533

10. 2,3-Dihydroxy-3-methylbutanoate hydro-lyase, EC 4.2.1.9
   2,3-dihydroxy-3-methylbutanoate ⇌ H2O + 3-methyl-2-oxobutanoate  (intracellular)
   Genes: HP15_3363 or HP15_595

11. acetyl-CoA:3-methyl-2-oxobutanoate C-acetyltransferase (thioester-hydrolysing, carboxymethyl-forming), EC 2.3.3.13, 4.1.3.12
   H2O + acetyl-CoA(4-) + 3-methyl-2-oxobutanoate ⇌ H(+) + CoA + (2S)-2-isopropylmalate(2-)  (intracellular)
   Genes: HP15_2055 or HP15_538

12. 2-Isopropylmalate hydro-lyase, EC 4.2.1.33
   (2S)-2-isopropylmalate(2-) ⇌ 2-isopropylmaleate(2-) + H2O  (intracellular)
   Genes: HP15_1833 or HP15_1834

13. 3-Isopropylmalate hydro-lyase, EC 4.2.1.33
   (2R,3S)-3-isopropylmalate(2-) ⇌ 2-isopropylmaleate(2-) + H2O  (intracellular)
   Genes: HP15_1833 or HP15_1834

14. L-Valine:pyruvate aminotransferase, EC 2.6.1.66
   3-methyl-2-oxobutanoate + L-alanine zwitterion ⇌ L-valine zwitterion + pyruvate  (intracellular)
   Genes: HP15_1296 or HP15_2095 or HP15_2623 or HP15_436

15. pyruvate:2-oxobutanoate acetaldehydetransferase (decarboxylating), EC 2.2.1.6, 4.1.3.18
   H(+) + 2-oxobutanoate + pyruvate ⇌ (S)-2-hydroxy-2-ethyl-3-oxobutanoate + CO(2)  (intracellular)
   Genes: HP15_1016 or HP15_1017 or HP15_3118 or HP15_531 or HP15_532 or HP15_953

16. (S)-2-Aceto-2-hydroxybutanoate:NADP+ oxidoreductase (isomerizing), EC 1.1.1.86, 5.4.99.3
   (S)-2-hydroxy-2-ethyl-3-oxobutanoate ⇌ (R)-3-hydroxy-3-methyl-2-oxopentanoate  (intracellular)
   Genes: HP15_533

17. pyruvate:pyruvate acetaldehydetransferase (decarboxylating), EC 2.2.1.6, 4.1.3.18
   H(+) + 2 pyruvate ⇌ CO(2) + 2-acetyllactate  (intracellular)
   Genes: HP15_1016 or HP15_1017 or HP15_3118 or HP15_531 or HP15_532 or HP15_953

18. 2-Acetolactate methylmutase, EC 1.1.1.86, 5.4.99.3
   3-hydroxy-3-methyl-2-oxobutanoate ⇌ 2-acetyllactate  (intracellular)
   Genes: HP15_533

19. R01652, EC 1.1.1.85
   H(+) + (2S)-2-isopropyl-3-oxosuccinate(2-) ⇌ CO(2) + 4-methyl-2-oxopentanoate  (intracellular)
   Genes: HP15_1832

20. L-Valine:NAD+ oxidoreductase(deaminating), EC 1.4.1.23, 1.4.1.9
   H(+) + NADH(2-) + NH4(+) + 3-methyl-2-oxobutanoate ⇌ L-valine zwitterion + H2O + NAD(+)  (intracellular)
   Genes: HP15_2623 or HP15_1296 or HP15_2095 or HP15_436

21. 3-Isopropylmalate:NAD+ oxidoreductase, EC 1.1.1.85
   H(+) + NADH(2-) + (2S)-2-isopropyl-3-oxosuccinate(2-) ⇌ NAD(+) + (2R,3S)-3-isopropylmalate(2-)  (intracellular)
   Genes: HP15_1832

22. L-Isoleucine:NAD+ oxidoreductase(deaminating), EC 1.4.1.9
   H2O + L-isoleucine zwitterion + NAD(+) ⇌ H(+) + NADH(2-) + NH4(+) + (S)-3-methyl-2-oxovalerate  (intracellular)
   Genes: HP15_2623 or HP15_436

23. L-threonine ammonia-lyase (2-oxobutanoate-forming), EC 4.3.1.19
   NH4(+) + 2-oxobutanoate ⇌ L-threonine zwitterion  (intracellular)
   Genes: HP15_3213

24. (R)-2-Methylmalate hydro-lyase, EC 4.2.1.35
   H2O + citraconate(2-) ⇌ D-citramalate(2-)  (intracellular)
   Genes: HP15_1833 or HP15_1834

Subsystem: Valine, leucine and isoleucine biosynthesis